One subsystem of AGORA2 Dietzia cinnamea NBRC 102147, a genome-scale metabolic model of Dietzia cinnamea NBRC 102147, version 2.01: 22 reactions and 19 genes.

- Citrate <-> cis-Aconitate + Water in the cytosol. aconitase (half-reaction A, Citrate hydro-lyase) (EC 4.2.1.3), encoded by (DCI01S_RS10395 or DCI01S_RS12835) and unknown gene. MetaNetX MNXR443.
- cis-Aconitate + Water <-> Isocitrate in the cytosol. aconitase (half-reaction B, Isocitrate hydro-lyase) (EC 4.2.1.3), encoded by unknown gene and (DCI01S_RS12835 or DCI01S_RS10395). MetaNetX MNXR30609.
- Isocitrate + Nicotinamide adenine dinucleotide -> 2-Oxoglutarate + Carbon dioxide + Nicotinamide adenine dinucleotide - reduced in the cytosol. isocitrate dehydrogenase NAD irreversible, no gene assigned.
- Isocitrate + Nicotinamide adenine dinucleotide phosphate <-> 2-Oxoglutarate + Carbon dioxide + Nicotinamide adenine dinucleotide phosphate - reduced in the cytosol. isocitrate dehydrogenase (NADP) (EC 1.1.1.42), no gene assigned.
- Carbon dioxide + Reduced ferredoxin + Succinyl-CoA <-> 2-Oxoglutarate + Coenzyme A + Oxidized ferredoxin + proton in the cytosol. 2-oxoglutarate synthase (rev) (EC 1.2.7.3), encoded by DCI01S_RS00830 or DCI01S_RS00835. MetaNetX MNXR84838.
- 2-Oxoglutarate + proton + Thiamine diphosphate -> 3-Carboxy-1-hydroxypropyl-ThPP + Carbon dioxide in the cytosol. 2-oxoglutarate dehydrogenase (EC 1.2.4.2), encoded by DCI01S_RS01665. MetaNetX MNXR70375.
- 3-Carboxy-1-hydroxypropyl-ThPP + lipoamide <-> S-Succinyldihydrolipoamide + Thiamine diphosphate in the cytosol. 3-Carboxy-1-hydroxypropyl-ThPP:lipoamide (EC 1.2.4.2), encoded by DCI01S_RS01665. MetaNetX MNXR79613.
- Isocitrate -> glyoxylate + Succinate in the cytosol. Isocitrate lyase (EC 4.1.3.1), encoded by DCI01S_RS03465. MetaNetX MNXR31733.
- Flavin adenine dinucleotide oxidized + Succinate <-> Flavin adenine dinucleotide reduced + Fumarate in the cytosol. succinate dehydrogenase (EC 1.3.5.2), encoded by DCI01S_RS04130 or DCI01S_RS04135 or (unknown gene and (DCI01S_RS02420 or DCI01S_RS04145) and (DCI01S_RS02415 or DCI01S_RS04140)). MetaNetX MNXR82874.
- Fumarate + Menaquinol 8 -> Menaquinone 8 + Succinate in the cytosol. fumarate reductase (EC 1.3.99.1), encoded by (DCI01S_RS04140 or DCI01S_RS02415) or (unknown gene and DCI01S_RS04130 and unknown gene and DCI01S_RS04135 and unknown genes or ((DCI01S_RS04140 or DCI01S_RS02415) and (DCI01S_RS04145 or DCI01S_RS02420)). MetaNetX MNXR26704.
- L-malate + Menaquinone 8 -> Menaquinol 8 + Oxaloacetate in the cytosol. Malate dehydrogenase (menaquinone 8 as acceptor) (EC 1.1.5.4), encoded by DCI01S_RS02230. MetaNetX MNXR26688.
- L-malate + Nicotinamide adenine dinucleotide <-> proton + Nicotinamide adenine dinucleotide - reduced + Oxaloacetate in the cytosol. Malate Dehydrogenase (EC 1.1.1.299, 1.1.1.37), encoded by DCI01S_RS06575. Rhea 21435; KEGG R00342; MetaNetX MNXR101439.
- Citrate + Coenzyme A + proton <-> Acetyl-CoA + Water + Oxaloacetate in the cytosol. Oxaloacetate synthase, reversible (EC 2.3.3.1, 2.3.3.3, 4.1.3.7), encoded by DCI01S_RS15105. MetaNetX MNXR1298.
- Ubiquinone-8 + Succinate -> Fumarate + Ubiquinol-8 in the cytosol. succinate dehydrogenase (irreversible) (EC 1.3.5.2), encoded by (DCI01S_RS04140 or DCI01S_RS02415) or (DCI01S_RS04130 and unknown genes and DCI01S_RS04135 and unknown genes or ((DCI01S_RS04140 or DCI01S_RS02415) and (DCI01S_RS04145 or DCI01S_RS02420)). MetaNetX MNXR69008.
- 2-Demethylmenaquinol 8 + Fumarate -> 2-Demethylmenaquinone 8 + Succinate in the cytosol. fumarate reductase (EC 1.3.99.1), encoded by (DCI01S_RS04140 or DCI01S_RS02415) or (DCI01S_RS04135 and unknown genes and DCI01S_RS04130 and unknown gene) or ((DCI01S_RS04145 or DCI01S_RS02420) and (DCI01S_RS02415 or DCI01S_RS04140)). MetaNetX MNXR69006.
- ATP + Coenzyme A + Succinate <-> ADP + hydrogenphosphate + Succinyl-CoA in the cytosol. succinyl-CoA synthetase (ADP-forming) (EC 6.2.1.5), encoded by DCI01S_RS09905 and DCI01S_RS09910. MetaNetX MNXR4958.
- dihydrolipoamide + Succinyl-CoA -> S-Succinyldihydrolipoamide + Coenzyme A in the cytosol. succinyl-CoA:enzyme N6-(dihydrolipoyl)lysine S-succinyltransferase, irreversible, encoded by DCI01S_RS01665.
- Fumarate + Ubiquinol-8 -> Ubiquinone-8 + Succinate in the cytosol. fumarate reductase (EC 1.3.99.1), no gene assigned.
- Fumarate + Water <-> L-malate in the cytosol. Fumarase (EC 4.2.1.2), encoded by DCI01S_RS01430 or DCI01S_RS01180. Rhea 12463; KEGG R01082; MetaNetX MNXR99705.
- Flavin adenine dinucleotide oxidized + L-malate -> Flavin adenine dinucleotide reduced + Oxaloacetate in the cytosol. (S)-Malate:FAD oxidoreductase, irreversible, encoded by DCI01S_RS02230.
- L-malate + Ubiquinone-8 -> Oxaloacetate + Ubiquinol-8 in the cytosol. Malate dehydrogenase (ubiquinone 8 as acceptor) (EC 1.1.5.4), encoded by DCI01S_RS02230. MetaNetX MNXR69427.
- Flavin adenine dinucleotide reduced + Ubiquinone-8 <-> Flavin adenine dinucleotide oxidized + Ubiquinol-8 in the cytosol. succinate dehyrdogenase (EC 1.3.99.1), encoded by ((DCI01S_RS02415 or DCI01S_RS04140) and (DCI01S_RS04145 or DCI01S_RS02420)) or DCI01S_RS04130 or DCI01S_RS04135. MetaNetX MNXR84240.

Subsystem: Citric acid cycle